AGORA2 Escherichia coli DEC2E: Squalene and cholesterol synthesis
Organism: Escherichia coli DEC2E
4 reactions and 8 genes.

- (R)-5-Diphosphomevalonate + ATP → ADP + CO2 + Isopentenyl diphosphate + phosphate in the cytosol. Diphosphomevalonate Decarboxylase, Cytosol, encoded by WP_000137653.1. MetaNetX MNXR68753.
- Isopentenyl diphosphate ⇌ Dimethylallyl diphosphate in the cytosol. Isopentenyl-Diphosphate D-Isomerase (EC 5.3.3.2), encoded by BD19_RS08905 or WP_001192787.1. Rhea 23287; KEGG R01123; MetaNetX MNXR100796.
- Farnesyl diphosphate ⇌ alpha-Farnesene + Diphosphate in the cytosol. (2E,6E)-farnesyl-diphosphate diphosphate-lyase(alpha-farnesene-forming), encoded by BD19_RS11505 or WP_000918470.1.
- ATP + (R)-mevalonate → (R)-5-phosphonatomevalonate(3-) + ADP + H+ in the cytosol. Mevalonate Kinase (ATP) Cytosol, encoded by BD19_RS09420 or WP_001219313.1 or WP_000559088.1. MetaNetX MNXR3507.